One subsystem of Arnold2014_fum2_Cold_Loopless_100140 (HAHerrmann/FluxSamplingCol0Fum2), a genome-scale metabolic model of Arabidopsis thaliana: 5 reactions and 4 genes.

- Aspartate + Carbamoyl phosphate -> Orthophosphate + N-Carbamoyl-L-aspartate in the chloroplast. Asp carbamoyltransferase (EC 2.1.3.2), encoded by PYRB.
- N-Carbamoyl-L-aspartate -> H2O, water + Dihydroorotate in the chloroplast. DHOase_h (EC 3.5.2.3), encoded by PYR4.
- Ubiquinone + Dihydroorotate + H+, proton -> Ubiquinol + Orotate in the mitochondrion. DHO dehydrogenase (EC 1.3.5.2), encoded by PYRD.
- 5-Phosphoribosyl 1-pyrophosphate + Orotate -> H+, proton + Diphosphate, Pyrophosphate + Orotidine 5-phosphate in the cytosol. orO PR-transferase (EC 2.4.2.10), encoded by AT3G54470.
- H+, proton + Orotidine 5-phosphate -> Uridine 5-phosphate + CO2, carbon dioxide in the cytosol. OMP decarboxylase (EC 4.1.1.23), encoded by AT3G54470.

Subsystem: UMP synthesis